Entner-Doudoroff shunt in an organism or community that the file does not name
Subsystem of GCA_040096145.1 (dienerlab/2026_strain_course), a genome-scale metabolic model of an organism or community that the file does not name. It holds 5 reactions and 4 genes.

1. 6-Phospho-D-gluconate hydro-lyase(2-dehydro-3-deoxy-6-phospho-D-gluconate-forming) (rxn01477_c0), EC 4.2.1.12
   6-Phospho-D-gluconate => H2O + 2-Keto-3-deoxy-6-phosphogluconate  (cytosol)
   Genes: JBBMFH010000013_1_65 or JBBMFH010000024_1_45

2. 2-dehydro-3-deoxy-D-gluconate-6-phosphate D-glyceraldehyde-3-phosphate-lyase (rxn03884_c0), EC 4.1.2.55, 4.1.2.14
   2-Keto-3-deoxy-6-phosphogluconate <=> Pyruvate + Glyceraldehyde3-phosphate  (cytosol)
   Genes: JBBMFH010000010_1_29 or JBBMFH010000013_1_64

3. 2-dehydro-3-deoxy-D-galactonate-6-phosphate D-glyceraldehyde-3-phosphate-lyase (pyruvate-forming) (rxn00783_c0), EC 4.1.2.55, 4.1.2.14
   2-Dehydro-3-deoxy-D-galactonate 6-phosphate <=> Pyruvate + Glyceraldehyde3-phosphate  (cytosol)
   Genes: JBBMFH010000010_1_29 or JBBMFH010000013_1_64

4. D-4-Hydroxy-2-oxoglutarate glyoxylate-lyase (rxn15044_c0), EC 4.1.2.55, 4.1.2.14
   (2R)-2-hydroxy-4-oxopentanedioate <=> Pyruvate + Glyoxalate  (cytosol)
   Genes: JBBMFH010000010_1_29 or JBBMFH010000013_1_64

5. 6-Phospho-D-gluconate hydro-lyase(2-dehydro-3-deoxy-6-phospho-D-gluconate-forming) (rxn15296_c0), EC 4.2.1.12
   6-Phospho-D-gluconate => H2O + 2-Dehydro-3-deoxy-D-galactonate 6-phosphate  (cytosol)
   Genes: JBBMFH010000013_1_65 or JBBMFH010000024_1_45